AGORA2 Helicobacter pylori HP250ASi, a genome-scale metabolic model of Helicobacter pylori HP250ASi: subsystems with one or two reactions
Reactions are grouped by the subsystem they have in other AGORA2 strains.

Ascorbate and aldarate metabolism
- 2-Dehydro-3-deoxy-L-pentonate -> 2,5-Dioxopentanoate + H2O in the cytoplasm. 2-Dehydro-3-deoxy-L-arabinonate hydro-lyase (EC 4.2.1.43), encoded by WP_001950250.1 or HMPREF1441_RS07335.

Benzoate degradation
- 2-Hydroxymuconate <-> 4-Oxalocrotonate in the cytoplasm. 4-oxalocrotonate tautomerase (EC 5.3.2.6), encoded by HMPREF1441_RS01270.

Butanoate metabolism
- 2-Oxoglutarate + H+ + NADH <-> 2-hydroxyglutarate + NAD+ in the cytoplasm. 2-hydroxyglutarate dehydrogenase (EC 1.1.99.2), encoded by HMPREF1441_RS07065 or WP_000285060.1.

Carbon fixation pathways in prokaryotes
- 3-hydroxypropanoyl-CoA(4-) <-> H2O + acryloyl-CoA(4-) in the cytoplasm. 3-Hydroxypropionyl-CoA hydro-lyase, encoded by WP_001949200.1 or HMPREF1441_RS00340.

Plant polysaccharide degradation
- Apigenin 7-O-beta-D-glucoside + UDP-apiose <-> Apigenin 7-O-[beta-D-apiosyl-(1->2)-beta-D-glucoside] + H+ + UDP in the cytoplasm. UDP-apiose:apigenin 7-O-beta-D-glucoside 2-O-beta-D-apiofuranosyltransferase, encoded by HMPREF1441_RS04460.

Atrazine degradation
- Biuret + H2O <-> Allophanate + Ammonium in the cytoplasm. biuret amidohydrolase, encoded by WP_001949865.1 or HMPREF1441_RS06405.
- Biuret + H2O + H+ <-> CO2 + Ammonium + Urea in the cytoplasm. Biuret amidohydrolase, encoded by HMPREF1441_RS06405 or WP_001949865.1.

Transport, extracellular
- Benzamide [extracellular] <-> Benzamide [periplasm]. Benzamide diffusion extracellular to periplasm, no gene assigned.

C5-branched dibasic acid metabolism
- (3S)-Citryl-CoA <-> Acetyl-CoA + H+ + Oxaloacetate in the cytoplasm. (3S)-citryl-CoA oxaloacetate-lyase (acetyl-CoA-forming), encoded by HMPREF1441_RS04400 or WP_033587475.1.

Squalene and cholesterol synthesis
- (R)-5-Diphosphomevalonate + ATP -> ADP + CO2 + Isopentenyl diphosphate + phosphate in the cytoplasm. Diphosphomevalonate Decarboxylase, Cytosol, encoded by WP_025448487.1.
- Farnesyl diphosphate <-> alpha-Farnesene + Diphosphate in the cytoplasm. (2E,6E)-farnesyl-diphosphate diphosphate-lyase(alpha-farnesene-forming), encoded by WP_001949142.1 or HMPREF1441_RS02125.

Methane metabolism
- alpha,beta-Dihydroxyethyl-ThDP + formaldehyde <-> glycerone + H+ + Thiamine diphosphate in the cytoplasm. alpha,beta-Dihydroxyethyl-TPP:formaldehyde glycolaldehydetransferase, encoded by WP_025448468.1.
- formaldehyde + D-xylulose 5-phosphate(2-) <-> glycerone + Glyceraldehyde 3-phosphate in the cytoplasm. D-Xylulose-5-phosphate:formaldehyde glycolaldehydetransferase, encoded by WP_025448468.1.

Bile acid metabolism
- Glycodeoxycholic Acid + H2O -> deoxycholic acid + Glycine + H+ in the periplasm. Glycodeoxycholate hydrolysis by bile salt hydrolase (EC 3.5.1.24), periplasmatic, no gene assigned.
- H2O + Taurodeoxycholic acid -> deoxycholic acid + Taurine in the periplasm. Taurodeoxycholate hydrolysis by bile salt hydrolase (EC 3.5.1.24), periplasmatic, no gene assigned.

tRNA Charging
- L-Glutamyl-tRNA(Glu) + H+ + NADPH -> L-Glutamate 1-semialdehyde + NADP+ + tRNA (Glu) in the cytoplasm. glutamyl-tRNA reductase (EC 1.2.1.70), encoded by HMPREF1441_RS04670 or WP_001949882.1.
- ATP + L-glutamate + tRNA (Glu) -> AMP + L-Glutamyl-tRNA(Glu) + Diphosphate in the cytoplasm. Glutamyl-tRNA synthetase (EC 6.1.1.17), encoded by HMPREF1441_RS03625.

Geraniol degradation
- H2O + NAD+ + trans-Citral <-> Geranic acid + 2 H+ + NADH in the cytoplasm. geranial:NAD+ oxidoreductase, encoded by WP_001949375.1 or HMPREF1441_RS01570.

Sphingolipid metabolism
- H2O + sphingomyelin betaine -> choline phosphate(1-) + N-acylsphingosine + H+ in the cytoplasm. Sphingomyelin Phosphodiesterase (EC 3.1.4.12), encoded by HMPREF1441_RS06765.

Selenoamino acid metabolism
- H2O + selenomethionine <-> 2-Oxobutanoate + Methaneselenol + Ammonium in the cytoplasm. Cystathionine Gamma-Lyase (EC 4.4.1.1), encoded by 1159069.3.123.peg.
- Selenohomocysteine + L-serine -> H2O + Selenocystathionine in the cytoplasm. Selanocystathionine Beta-Synthase (EC 4.2.1.22), encoded by HMPREF1441_RS06780.

Taurine and hypotaurine metabolism
- L-cysteate(1-) + H+ -> CO2 + Taurine in the cytoplasm. 3-Sulfoalanine Carboxy-Lyase (EC 4.1.1.15, 4.1.1.29), encoded by WP_001949206.1 or HMPREF1441_RS02055.
- L-arginine + Taurine <-> Ornithine + Taurocyamine in the cytoplasm. L-arginine:taurine amidinotransferase, encoded by WP_001950121.1 or HMPREF1441_RS05610.

Histone phosphorylation
- Protein serine <-> [Protein]-D-serine in the cytoplasm. [Protein]-L-serine epimerase, encoded by WP_001949535.1 or HMPREF1441_RS03030.
- ATP + Protein histidine -> ADP + H+ + Protein N-pros-phosphohistidine in the cytoplasm. ATP:protein-L-histidine N(pi)-phosphotransferase, encoded by HMPREF1441_RS00805 or WP_025448430.1.

Limonene and pinene degradation
- cis-2-Methyl-5-isopropylhexa-2,5-dienal + H2O + NAD+ <-> cis-2-Methyl-5-isopropylhexa-2,5-dienoic acid + 2 H+ + NADH in the cytoplasm. cis-2-Methyl-5-isopropylhexa-2,5-dienal dehydrogenase, encoded by HMPREF1441_RS01570 or WP_001949375.1.
- H2O + NAD+ + trans-2-Methyl-5-isopropylhexa-2,5-dienal <-> 2 H+ + NADH + trans-2-Methyl-5-isopropylhexa-2,5-dienoic acid in the cytoplasm. trans-2-Methyl-5-isopropylhexa-2,5-dienal dehydrogenase, encoded by WP_001949375.1 or HMPREF1441_RS01570.

Naphthalene degradation
- 2-Methylnaphthalene + Fumarate -> Naphthyl-2-methyl-succinic acid in the cytoplasm. Spore photoproduct lyase (EC 4.1.99.-), encoded by WP_001949858.1.

Cyanoamino acid metabolism
- (Z)-Phenylacetaldehyde oxime <-> Benzyl cyanide + H2O in the cytoplasm. (Z)-phenylacetaldehyde-oxime hydro-lyase, encoded by WP_001949094.1 or HMPREF1441_RS02435.

Oxidative phosphorylation
- H2O + Diphosphate -> H+ + 2 phosphate in the cytoplasm. Inorganic Diphosphatase (EC 3.6.1.1), encoded by WP_001047374.1 or HMPREF1441_RS07010.

Isoquinoline alkaloid biosynthesis
- S-Adenosyl-L-methionine + Phospholipid olefinic fatty acid <-> S-Adenosyl-L-homocysteine + H+ + Phospholipid methylene fatty acid in the cytoplasm. S-Adenosyl-L-methionine:unsaturated-phospholipid methyltransferase, encoded by HMPREF1441_RS05670.

Others
- H2O + Trimetaphosphate <-> H+ + triphosphate(5-) in the cytoplasm. Trimetaphosphate hydrolase, encoded by WP_001949806.1.
- H2O + Peptide-L-methionine + Oxidized thioredoxin <-> Peptide-L-methionine (R)-S-oxide + Reduced thioredoxin in the cytoplasm. Peptide-methionine thioredoxin-disulfide S-oxidoreductase, encoded by HMPREF1441_RS05420.

Unassigned
- Isocitrate + NADP+ <-> oxalatosuccinate(3-) + H+ + NADPH in the cytoplasm. Isocitrate:NADP+ Oxidoreductase (Decarboxylating) Ec:1.1.1.42, encoded by HMPREF1441_RS07415.
- oxalatosuccinate(3-) + H+ -> 2-Oxoglutarate + CO2 in the cytoplasm. Oxalosuccinate:NADP+ Oxidoreductase (Decarboxylating) Ec:1.1.1.42, encoded by HMPREF1441_RS07415.

CoA catabolism
- N-[(R)-pantothenoyl]-L-cysteinate + ATP <-> N-((R)-4-Phosphopantothenoyl)-L-cysteine + ADP + H+ in the cytoplasm. ATP:Pantothenate 4-Phosphotransferase (EC 2.7.1.33), encoded by WP_001949809.1.

Bile acid synthesis
- NAD+ + 5beta-cholestane-3alpha,7alpha,26-triol <-> H+ + NADH + 3alpha,7alpha-dihydroxy-5beta-cholestan-26-al in the cytoplasm. Alcohol Dehydrogenase Bile Acid Biosynthesis, encoded by WP_025448456.1 or HMPREF1441_RS00320 or HMPREF1441_RS07540.